Beta-alanine metabolism in Paenibacillus sp GM2
Subsystem of AGORA2 Paenibacillus sp GM2, a genome-scale metabolic model of Paenibacillus sp GM2, version 2.01. It holds 4 reactions and 3 genes.
Reactions are grouped by the subsystem they have in other AGORA2 strains.

1. Aminobutyraldehyde Dehydrogenase, EC 1.2.1.-, 1.2.1.19, 1.2.1.3
   4-Aminobutanal + Water + Nicotinamide adenine dinucleotide => 4-Aminobutanoate + 2 proton + Nicotinamide adenine dinucleotide - reduced  (cytoplasm)
   Genes: BN1360_RS08115

2. 4-Aminobutyraldehyde:nad[c]+ oxidoreductase, EC 1.2.1.3
   4-Aminobutanal + Water + Nicotinamide adenine dinucleotide phosphate <=> 4-Aminobutanoate + 2 proton + Nicotinamide adenine dinucleotide phosphate - reduced  (cytoplasm)
   Genes: BN1360_RS08115

3. Aspartate 1-Decarboxylase, EC 4.1.1.11, 4.1.1.15
   L-aspartate + proton => beta-alanine + Carbon dioxide  (cytoplasm)
   Genes: BN1360_RS11585 or BN1360_RS20240

4. Beta-Aminopropion Aldehyde:NAD+ Oxidoreductase
   beta-Aminopropion aldehyde + Water + Nicotinamide adenine dinucleotide => beta-alanine + 2 proton + Nicotinamide adenine dinucleotide - reduced  (cytoplasm)
   Genes: BN1360_RS08115